Ether lipid metabolism - Streptomyces sp. ICC1
KEGG pathway stii00565
Organism: Streptomyces sp. ICC1 (Prokaryotes > Bacteria > Actinomycetota > Streptomyces)
Derived from the reference map by orthology, which does not show that the pathway is active here.
Only part of this genome's gene assignments is listed here.
Class: Metabolism > Lipid metabolism

## Reactions
O-1-Alk-1-enyl-2-acyl-sn-glycero-3-phosphoethanolamine => 1-Alkenyl-2-acylglycerol. O-1-Alk-1-enyl-2-acyl-sn-glycero-3-phosphoethanolamine + H2O <=> 1-Alkenyl-2-acylglycerol + Ethanolamine phosphate (R07381, EC 3.1.4.3). Catalysed by phospholipase C: DRB96_04785.
